# 2-Acyl-sn-glycero-3-phosphoglycerol (N-C14:1) metabolism (SMP0702035)

Organism: Xanthomonas campestris pv. campestris (strain 8004)
Category: Metabolite Pathway / Metabolic
Propagated by homology from SMP0653534

## Description
The metabolism of 1-Acyl-sn-glycero-3-phosphoethanolamine compounds represents a tightly coordinated sequence of biosynthetic and degradative processes that connect lipid metabolism with central carbon pathways such as glycolysis. The pathway typically begins with the formation of glycerol 3-phosphate, generated through the NADPH-dependent reduction of dihydroxyacetone phosphate (DHAP) by glycerol-3-phosphate dehydrogenase, linking the lipid pathway to glycolytic intermediates. This glycerol 3-phosphate then serves as a foundational scaffold for phospholipid biosynthesis. In the first acylation step, glycerol-3-phosphate acyltransferase transfers an acyl group from a corresponding acyl-CoA (such as lauroyl-, myristoyl-, or palmitoyl-CoA) to the sn-1 position, producing a lysophosphatidic acid (LysoPA) species. A second acyl chain, typically unsaturated, is added at the sn-2 position by 1-acylglycerol-3-phosphate O-acyltransferase, forming a fully acylated phosphatidic acid (PA). This PA is then activated by CDP-diglyceride synthetase using cytidine triphosphate (CTP) to yield CDP-diacylglycerol (CDP-DG), a key intermediate in the biosynthesis of phospholipids. Through the action of phosphatidylserine synthase, L-serine is incorporated to form phosphatidylserine (PS), which is subsequently decarboxylated by phosphatidylserine decarboxylase to produce phosphatidylethanolamine (PE). This PE can then undergo N-acylation of its ethanolamine headgroup, catalyzed by phospholipase A1, which transfers an additional acyl group (often saturated) from an acyl-CoA to form 1-Acyl-sn-glycero-3-phosphoethanolamine (N-acyl-PE). At this point, the N-acyl-PE molecule may function as a membrane-associated signaling or structural lipid. However, it can also be routed back into central metabolism. Glycerophosphoryl diester phosphodiesterase hydrolyzes the compound to yield 1-acyl-sn-glycerol 3-phosphate, ethanolamine, and a proton. The liberated ethanolamine is further catabolized by ethanolamine ammonia-lyase, which converts it into acetaldehyde and ammonia. Acetaldehyde is then oxidized by acetaldehyde dehydrogenase in the presence of NAD⁺ and Coenzyme A to form acetyl-CoA, a core metabolic intermediate that feeds directly into the TCA cycle or glycolysis via the acetyl-CoA.